A KEGG organism pathway
Organism: Yersinia enterocolitica WA (Prokaryotes > Bacteria > Enterobacteria > Yersinia)
Derived from the reference map by orthology, which does not show that the pathway is active here.

## Genes
* CH47_2465: histidine kinase-, DNA gyrase B-, and HSP90-like ATPase family protein [K04079]
* CH47_2346: tRNA-Met [K14230]
* CH47_2350: tRNA-Met [K14230]
* CH47_236: tRNA-Met [K14230]
* CH47_237: tRNA-Met [K14230]
* CH47_238: tRNA-Met [K14230]
* CH47_239: tRNA-Met [K14230]
* CH47_3042: tRNA-Met [K14230]
* CH47_4115: tRNA-Met [K14230]
* dnaK (CH47_2871): chaperone protein DnaK [K04043]
* groL (CH47_3120): chaperonin GroL [K04077; EC 5.6.1.7]

Name of this pathway: Integrated stress response (ISR) signaling pathway - Yersinia enterocolitica WA
KEGG pathway yew04156
Class: Cellular Processes > Cell growth and death
